Cardiolipin Biosynthesis CL(18:2(9Z,12Z)/16:1(9Z)/16:0/22:6(4Z,7Z,10Z,13Z,16Z,19Z)) (SMP0656944)

Organism: Rattus norvegicus
Category: Metabolite Pathway / Metabolic
Propagated by homology from SMP0217

Description
Cardiolipin (CL) is an important component of the inner mitochondrial membrane where it constitutes about 20% of the total lipid composition. It is essential for the optimal function of numerous enzymes that are involved in mitochondrial energy metabolism (Wikipedia). Cardiolipin biosynthesis occurs mainly in the mitochondria, but there also exists an alternative synthesis route for CDP-diacylglycerol that takes place in the endoplasmic reticulum. This second route may supplement this pathway. All membrane-localized enzymes are coloured dark green in the image. First, dihydroxyacetone phosphate (or glycerone phosphate) from glycolysis is used by the cytosolic enzyme glycerol-3-phosphate dehydrogenase [NAD(+)] to synthesize sn-glycerol 3-phosphate. Second, the mitochondrial outer membrane enzyme glycerol-3-phosphate acyltransferase esterifies an acyl-group to the sn-1 position of sn-glycerol 3-phosphate to form 1-acyl-sn-glycerol 3-phosphate (lysophosphatidic acid or LPA). Third, the enzyme 1-acyl-sn-glycerol-3-phosphate acyltransferase converts LPA into phosphatidic acid (PA or 1,2-diacyl-sn-glycerol 3-phosphate) by esterifying an acyl-group to the sn-2 position of the glycerol backbone. PA is then transferred to the inner mitochondrial membrane to continue cardiolipin synthesis. Fourth, magnesium-dependent phosphatidate cytidylyltransferase catalyzes the conversion of PA into CDP-diacylglycerol. Fifth, CDP-diacylglycerol--glycerol-3-phosphate 3-phosphatidyltransferase synthesizes phosphatidylglycerophosphate (PGP). Sixth, phosphatidylglycerophosphatase and protein-tyrosine phosphatase dephosphorylates PGP to form phosphatidylglycerol (PG). Last, cardiolipin synthase catalyzes the synthesis of cardiolipin by transferring a phosphatidyl group from a second CDP-diacylglycerol to PG. It requires a divalent metal cation cofactor.

References
PMID 15057822, PMID 22673903, PMID 15489334, PMID 15632090